Glycine, serine and threonine metabolism - Acinetobacter sp. DUT-2
KEGG pathway acw00260
Organism: Acinetobacter sp. DUT-2 (Prokaryotes > Bacteria > other Gammaproteobacteria > Acinetobacter)
Derived from the reference map by orthology, which does not show that the pathway is active here.
Only part of this genome's gene assignments is listed here.
Class: Metabolism > Amino acid metabolism

Serine is derived from 3-phospho-D-glycerate, an intermediate of glycolysis, and glycine is derived from serine. Threonine is an essential amino acid, which animals cannot synthesize. In bacteria and plants, threonine is derived from aspartate.

Threonine biosynthesis, aspartate => homoserine => threonine (module M00018, complete in this genome)
1) L-Aspartate => 4-Phospho-L-aspartate. ATP + L-Aspartate <=> ADP + 4-Phospho-L-aspartate (R00480, EC 2.7.2.4). Catalysed by aspartate kinase: A0J50_11835.
2) 4-Phospho-L-aspartate => L-Aspartate 4-semialdehyde. L-Aspartate 4-semialdehyde + Orthophosphate + NADP+ <=> 4-Phospho-L-aspartate + NADPH + H+ (R02291, EC 1.2.1.11). Catalysed by aspartate-semialdehyde dehydrogenase: A0J50_15345.
3) L-Aspartate 4-semialdehyde <=> L-Homoserine. L-Homoserine + NAD+ <=> L-Aspartate 4-semialdehyde + NADH + H+ (R01773, EC 1.1.1.3). Catalysed by homoserine dehydrogenase: A0J50_08990, A0J50_16305. Alternatively: L-Homoserine + NADP+ <=> L-Aspartate 4-semialdehyde + NADPH + H+ (R01775, EC 1.1.1.3). Catalysed by homoserine dehydrogenase: A0J50_08990, A0J50_16305.
4) L-Homoserine => O-Phospho-L-homoserine. ATP + L-Homoserine <=> ADP + O-Phospho-L-homoserine (R01771, EC 2.7.1.39). Catalysed by phosphoserine / homoserine phosphotransferase: A0J50_03405; homoserine kinase type II: A0J50_01150.
5) O-Phospho-L-homoserine => L-Threonine. O-Phospho-L-homoserine + H2O <=> L-Threonine + Orthophosphate (R01466, EC 4.2.3.1). Catalysed by threonine synthase: A0J50_16310.

Serine biosynthesis, glycerate-3P => serine (module M00020, complete in this genome)
1) 3-Phospho-D-glycerate <=> 3-Phosphonooxypyruvate. 3-Phospho-D-glycerate + NAD+ <=> 3-Phosphonooxypyruvate + NADH + H+ (R01513, EC 1.1.1.95). Catalysed by D-3-phosphoglycerate dehydrogenase / 2-oxoglutarate reductase: A0J50_01630, A0J50_08215.
2) 3-Phosphonooxypyruvate <=> O-Phospho-L-serine. O-Phospho-L-serine + 2-Oxoglutarate <=> 3-Phosphonooxypyruvate + L-Glutamate (R04173, EC 2.6.1.52). Catalysed by phosphoserine aminotransferase: A0J50_04290.
3) O-Phospho-L-serine => L-Serine. O-Phospho-L-serine + H2O <=> L-Serine + Orthophosphate (R00582, EC 3.1.3.3). Catalysed by phosphoserine phosphatase: A0J50_00420; phosphoserine / homoserine phosphotransferase: A0J50_03405.

Betaine biosynthesis, choline => betaine (module M00555, complete in this genome)
1) Choline => Betaine aldehyde. Choline + Acceptor <=> Betaine aldehyde + Reduced acceptor (R01025, EC 1.1.99.1). Catalysed by choline dehydrogenase: A0J50_12815.
2) Betaine aldehyde => Betaine. Betaine aldehyde + NAD+ + H2O <=> Betaine + NADH + 2 H+ (R02565, EC 1.2.1.8). Catalysed by betaine-aldehyde dehydrogenase: A0J50_12810. Alternatively: Betaine aldehyde + NADP+ + H2O <=> Betaine + NADPH + 2 H+ (R02566, EC 1.2.1.8). Catalysed by betaine-aldehyde dehydrogenase: A0J50_12810.

Further reactions
L-Aspartate 4-semialdehyde => L-2,4-Diaminobutanoate. L-Glutamate + L-Aspartate 4-semialdehyde <=> 2-Oxoglutarate + L-2,4-Diaminobutanoate (R06977, EC 2.6.1.76). Catalysed by diaminobutyrate-2-oxoglutarate transaminase: A0J50_04915.
Glycine <=> L-Serine. 5,10-Methylenetetrahydrofolate + Glycine + H2O <=> Tetrahydrofolate + L-Serine (R00945, EC 2.1.2.1). Catalysed by glycine hydroxymethyltransferase: glyA (A0J50_05525).
L-Serine => Pyruvate. L-Serine <=> Pyruvate + Ammonia (R00220, EC 4.3.1.17, 4.3.1.19). Catalysed by L-serine dehydratase: A0J50_10925; threonine dehydratase: A0J50_03320, A0J50_07620.
Dihydrolipoylprotein => Lipoylprotein. Dihydrolipoylprotein + NAD+ <=> Lipoylprotein + NADH + H+ (R03815, EC 1.8.1.4). Catalysed by dihydrolipoyl dehydrogenase: A0J50_02540, A0J50_03805, A0J50_09030.
L-2,4-Diaminobutanoate => 1,3-Diaminopropane. L-2,4-Diaminobutanoate <=> 1,3-Diaminopropane + CO2 (R07650, EC 4.1.1.86). Catalysed by L-2,4-diaminobutyrate decarboxylase: A0J50_04920.
Aminoacetone => Methylglyoxal. Aminoacetone + H2O + Oxygen <=> Methylglyoxal + Ammonia + Hydrogen peroxide (R02529, EC 1.4.3.21). Catalysed by primary-amine oxidase: tynA (A0J50_07930).
Creatine => Sarcosine. Creatine + H2O <=> Sarcosine + Urea (R01566, EC 3.5.3.3). Catalysed by creatinase: A0J50_18930.
L-Allothreonine => L-2-Amino-3-oxobutanoic acid. L-Allothreonine + NADP+ <=> L-2-Amino-3-oxobutanoic acid + NADPH + H+ (R10851, EC 1.1.1.381). Catalysed by 3-hydroxy acid dehydrogenase / malonic semialdehyde reductase: A0J50_04630.
L-Threonine => 2-Oxobutanoate. L-Threonine <=> 2-Oxobutanoate + Ammonia (R00996, EC 4.3.1.19). Catalysed by threonine dehydratase: A0J50_03320, A0J50_07620.
L-Serine <=> D-Serine (R00589, EC 5.1.1.10). Catalysed by amino-acid racemase: A0J50_06040; amino-acid racemase: A0J50_10810.
L-Serine => Phosphatidylserine. CDP-diacylglycerol + L-Serine <=> CMP + Phosphatidylserine (R01800, EC 2.7.8.8). Catalysed by CDP-diacylglycerol---serine O-phosphatidyltransferase: A0J50_02315.
L-Serine => L-Tryptophan. L-Serine + Indoleglycerol phosphate <=> L-Tryptophan + D-Glyceraldehyde 3-phosphate + H2O (R02722, EC 4.2.1.20). Catalysed by tryptophan synthase beta chain: A0J50_02855, A0J50_09085.
D-Glycerate <=> Hydroxypyruvate. D-Glycerate + NAD+ <=> Hydroxypyruvate + NADH + H+ (R01388, EC 1.1.1.81). Catalysed by glyoxylate/hydroxypyruvate/2-ketogluconate reductase: A0J50_05805.
D-Glycerate <=> Hydroxypyruvate. D-Glycerate + NADP+ <=> Hydroxypyruvate + NADPH + H+ (R01392, EC 1.1.1.79, 1.1.1.81). Catalysed by glyoxylate/hydroxypyruvate/2-ketogluconate reductase: A0J50_05805.
2-Phospho-D-glycerate <=> 3-Phospho-D-glycerate (R01518, EC 5.4.2.12). Catalysed by 2,3-bisphosphoglycerate-independent phosphoglycerate mutase: A0J50_16340.

Other genes on the map
A0J50_09730: glycine cleavage system protein H [K02437]

Modules complete in this genome
Serine biosynthesis, glycerate-3P => serine (M00020)
Threonine biosynthesis, aspartate => homoserine => threonine (M00018)
Betaine biosynthesis, choline => betaine (M00555)
